One subsystem of AGORA 1.03 Streptococcus dysgalactiae subsp. dysgalactiae ATCC 27957, a genome-scale metabolic model of Streptococcus dysgalactiae subsp. dysgalactiae ATCC 27957: 11 reactions and 5 genes.

reaction | equation | compartment | EC | gene rule | PMID
1-deoxy-D-xylulose 5-phosphate synthase | Glyceraldehyde 3-phosphate + proton + pyruvate => carbon dioxide + 1-deoxy-D-xylulose 5-phosphate | cytosol | 2.2.1.7 | - | -
1-deoxy-D-xylulose reductoisomerase | 1-deoxy-D-xylulose 5-phosphate + proton + Nicotinamide adenine dinucleotide phosphate - reduced => 2-C-methyl-D-erythritol 4-phosphate + Nicotinamide adenine dinucleotide phosphate | cytosol | 1.1.1.267 | - | -
2-C-methyl-D-erythritol 4-phosphate cytidylyltransferase | 2-C-methyl-D-erythritol 4-phosphate + CTP + proton => 4-(cytidine 5-diphospho)-2-C-methyl-D-erythritol + Diphosphate | cytosol | 2.7.7.60 | - | -
4-(cytidine 5-diphospho)-2-C-methyl-D-erythritol kinase | 4-(cytidine 5-diphospho)-2-C-methyl-D-erythritol + ATP => 2-phospho-4-(cytidine 5-diphospho)-2-C-methyl-D-erythritol + ADP + proton | cytosol | 2.7.1.148 | g.2862.peg.2132 | -
2-C-methyl-D-erythritol 2,4-cyclodiphosphate synthase | 2-phospho-4-(cytidine 5-diphospho)-2-C-methyl-D-erythritol => 2-C-methyl-D-erythritol 2,4-cyclodiphosphate + CMP | cytosol | 4.6.1.12 | - | -
2C-methyl-D-erythritol 2,4 cyclodiphosphate dehydratase | 2-C-methyl-D-erythritol 2,4-cyclodiphosphate + Nicotinamide adenine dinucleotide - reduced => 1-hydroxy-2-methyl-2-(E)-butenyl 4-diphosphate + Water + Nicotinamide adenine dinucleotide | cytosol | - | - | -
1-hydroxy-2-methyl-2-(E)-butenyl 4-diphosphate reductase (dmpp) | 1-hydroxy-2-methyl-2-(E)-butenyl 4-diphosphate + proton + Nicotinamide adenine dinucleotide - reduced => Dimethylallyl diphosphate + Water + Nicotinamide adenine dinucleotide | cytosol | 1.17.1.2 | - | -
geranylgeranyltranstransferase | 2-trans,6-trans,10-trans-geranylgeranyl diphosphate(3-) + Isopentenyl diphosphate => all-trans-Pentaprenyl diphosphate + Diphosphate | cytosol | 2.5.1.81 | g.2862.peg.882 or (g.2862.peg.2152 or g.2862.peg.2108) or g.2862.peg.2137 | -
trans-pentaprenyltranstransferase | Isopentenyl diphosphate + all-trans-Pentaprenyl diphosphate => all-trans-Hexaprenyl diphosphate + Diphosphate | cytosol | 2.5.1.- | g.2862.peg.882 or (g.2862.peg.2108 or g.2862.peg.2152) or g.2862.peg.2137 | -
trans-hexaprenyltranstransferase | all-trans-Hexaprenyl diphosphate + Isopentenyl diphosphate => all-trans-Heptaprenyl diphosphate + Diphosphate | cytosol | 2.5.1.- | g.2862.peg.882 or ((g.2862.peg.2108 or g.2862.peg.2152) and g.2862.peg.2137) | -
all-trans-Heptaprenyltransferase | all-trans-Heptaprenyl diphosphate + Isopentenyl diphosphate => all-trans-Octaprenyl diphosphate + Diphosphate | cytosol | - | g.2862.peg.882 | -

Genes: g.2862.peg.2132, g.2862.peg.882, g.2862.peg.2152, g.2862.peg.2108, g.2862.peg.2137

Subsystem: Terpenoid backbone biosynthesis